# Metabolic pathways - Rhizobium phaseoli (part 8 of 9)
KEGG pathway rpha01100
Organism: Rhizobium phaseoli (Prokaryotes > Bacteria > Alphaproteobacteria > Rhizobium)
Projected from a reference pathway through KEGG orthologs, so not all of it need apply to this organism.

Further reactions
* Formate <=> CO2. Formate + NAD+ <=> H+ + CO2 + NADH (R00519, EC 1.17.1.9). Catalysed by formate dehydrogenase major subunit: AMC79_CH04069; formate dehydrogenase iron-sulfur subunit: AMC79_CH04070; formate dehydrogenase subunit delta: AMC79_CH04067; formate dehydrogenase subunit gamma: AMC79_CH04071.
* L-Citrulline <=> L-Arginine. L-Arginine + H2O <=> L-Citrulline + Ammonia (R00552, EC 3.5.3.6). Catalysed by arginine deiminase: arcA (AMC79_CH00131).
* 4-Guanidinobutanamide <=> 4-Guanidinobutanoate. 4-Guanidinobutanamide + H2O <=> 4-Guanidinobutanoate + Ammonia (R03180, EC 3.5.1.4). Catalysed by amidase: AMC79_PD00225, AMC79_PD00250.
* D-Arginine <=> 5-Guanidino-2-oxopentanoate. D-Arginine + 2-Oxo acid <=> 5-Guanidino-2-oxopentanoate + D-Amino acid (R02924, EC 2.6.1.21). Catalysed by D-alanine transaminase: dat.
* Indole <=> L-Tryptophan. L-Serine + Indole <=> L-Tryptophan + H2O (R00674, EC 4.2.1.20). Catalysed by tryptophan synthase alpha chain: trpA; tryptophan synthase beta chain: trpB.
* 3-Dehydroshikimate <=> Shikimate. Shikimate + NAD+ <=> 3-Dehydroshikimate + NADH + H+ (R06847, EC 1.1.1.24). Catalysed by quinate/shikimate dehydrogenase (NAD+): aroE-2 (AMC79_CH03887), aroE-3 (AMC79_PA00326).
* Pyridoxal phosphate <=> Pyridoxamine phosphate. Pyridoxamine phosphate + H2O + Oxygen <=> Pyridoxal phosphate + Ammonia + Hydrogen peroxide (R00277, EC 1.4.3.5). Catalysed by pyridoxamine 5'-phosphate oxidase: pdxH, AMC79_PD00011.
* Pyridoxamine phosphate <=> Pyridoxamine. ATP + Pyridoxamine <=> ADP + Pyridoxamine phosphate (R02493, EC 2.7.1.35). Catalysed by pyridoxine kinase: pdxY.
* D-Gluconic acid <=> D-Glucono-1,5-lactone. D-Glucono-1,5-lactone + H2O <=> D-Gluconic acid (R01519, EC 3.1.1.17). Catalysed by gluconolactonase: AMC79_CH03908, AMC79_PA00151, AMC79_PA00239.
* D-Glucono-1,5-lactone <=> D-Glucose. D-Glucose + Ubiquinone <=> D-Glucono-1,5-lactone + Ubiquinol (R06620, EC 1.1.5.2). Catalysed by quinoprotein glucose dehydrogenase: gcd (AMC79_CH01268).
* D-Gluconic acid <=> 6-Phospho-D-gluconate. ATP + D-Gluconic acid <=> ADP + 6-Phospho-D-gluconate (R01737, EC 2.7.1.12). Catalysed by gluconokinase: idnK-1 (AMC79_CH00784), idnK-2 (AMC79_PA00244).
* 2-Dehydro-3-deoxy-D-gluconate <=> (4S)-4,6-Dihydroxy-2,5-dioxohexanoate. 2-Dehydro-3-deoxy-D-gluconate + NAD+ <=> (4S)-4,6-Dihydroxy-2,5-dioxohexanoate + NADH + H+ (R01542, EC 1.1.1.127). Catalysed by 2-dehydro-3-deoxy-D-gluconate 5-dehydrogenase: kduD (AMC79_PB00322).
* O-Phospho-L-serine <=> L-Cysteine. O-Phospho-L-serine + Hydrogen sulfide <=> L-Cysteine + Orthophosphate (R07274, EC 2.5.1.47). Catalysed by cysteine synthase: cysK, cysB.
* Thiamine <=> 5-(2-Hydroxyethyl)-4-methylthiazole + 4-Amino-5-hydroxymethyl-2-methylpyrimidine. Thiamine + H2O <=> 4-Amino-5-hydroxymethyl-2-methylpyrimidine + 5-(2-Hydroxyethyl)-4-methylthiazole + H+ (R02133, EC 3.5.99.2). Catalysed by thiaminase (transcriptional activator TenA): AMC79_CH00288.
* 4-Amino-5-aminomethyl-2-methylpyrimidine <=> 4-Amino-5-hydroxymethyl-2-methylpyrimidine. 4-Amino-5-aminomethyl-2-methylpyrimidine + H2O <=> 4-Amino-5-hydroxymethyl-2-methylpyrimidine + Ammonia (R09993, EC 3.5.99.2). Catalysed by thiaminase (transcriptional activator TenA): AMC79_CH00288.
* Tryptamine <=> Indole-3-acetaldehyde. Tryptamine + H2O + Oxygen <=> Indole-3-acetaldehyde + Ammonia + Hydrogen peroxide (R02173, EC 1.4.3.4). Catalysed by monoamine oxidase: AMC79_PB00327.
* Thymine <=> Thymidine. Thymidine + Orthophosphate <=> Thymine + 2-Deoxy-D-ribose 1-phosphate (R01570, EC 2.4.2.4). Catalysed by thymidine phosphorylase: deoA (AMC79_CH00244).
* Thymidine <=> dTMP. ATP + Thymidine <=> ADP + dTMP (R01567, EC 2.7.1.21). Catalysed by thymidine kinase: tdk (AMC79_CH03244).
* dTTP <=> dTMP. dTTP + H2O <=> dTMP + Diphosphate (R11323, EC 3.6.1.9, 3.6.1.-). Catalysed by nucleoside triphosphate diphosphatase: mazG; nucleoside triphosphate pyrophosphatase: AMC79_CH00002, AMC79_CH00623.
* Thymidine <=> dTMP. dTMP + H2O <=> Thymidine + Orthophosphate (R01569, EC 3.1.3.5, 3.1.3.89). Catalysed by 5'/3'-nucleotidase: surE-1, surE-2; 5'-nucleotidase: AMC79_CH01429; 5'-nucleotidase / UDP-sugar diphosphatase: AMC79_CH03732.
* 3-Hydroxypimeloyl-CoA <=> 3-Oxopimeloyl-CoA. 3-Hydroxypimeloyl-CoA + NAD+ <=> 3-Oxopimeloyl-CoA + NADH + H+ (R05305, EC 1.1.1.35). Catalysed by 3-hydroxyacyl-CoA dehydrogenase / enoyl-CoA hydratase / 3-hydroxybutyryl-CoA epimerase: fadJ.
* Biotin <=> Biotinyl-5'-AMP. ATP + Biotin <=> Diphosphate + Biotinyl-5'-AMP (R01074, EC 6.3.4.15). Catalysed by BirA family transcriptional regulator, biotin operon repressor / biotin---[acetyl-CoA-carboxylase] ligase: birA (AMC79_CH01650).
* Biotinyl-5'-AMP <=> Holo-[carboxylase]. Biotinyl-5'-AMP + Apo-[carboxylase] <=> AMP + Holo-[carboxylase] (R05145, EC 6.3.4.15). Catalysed by BirA family transcriptional regulator, biotin operon repressor / biotin---[acetyl-CoA-carboxylase] ligase: birA.
* (S)-Allantoin <=> (R)(-)-Allantoin (R03925, EC 5.1.99.3). Catalysed by allantoin racemase: AMC79_CH03075.
* (S)-Ureidoglycine <=> (S)-Ureidoglycolate. (S)-Ureidoglycine + H2O <=> (S)-Ureidoglycolate + Ammonia (R05554, EC 3.5.3.26). Catalysed by (S)-ureidoglycine aminohydrolase: AMC79_PB00279.
* (S)-Ureidoglycolate <=> Urea. (S)-Ureidoglycolate <=> Glyoxylate + Urea (R00776, EC 4.3.2.3). Catalysed by ureidoglycolate lyase: allA (AMC79_CH03308).
* Urea <=> Urea-1-carboxylate. ATP + Urea + HCO3- <=> ADP + Orthophosphate + Urea-1-carboxylate (R00774, EC 6.3.4.6). Catalysed by urea/guanidine carboxylase: AMC79_PD00116.
* Urea-1-carboxylate <=> CO2. Urea-1-carboxylate + H2O <=> 2 CO2 + 2 Ammonia (R00005, EC 3.5.1.54). Catalysed by allophanate hydrolase: AMC79_PD00115.
* Urea <=> HCO3-. Urea + 2 H2O <=> HCO3- + 2 Ammonia (R13420, EC 3.5.1.5). Catalysed by urease subunit alpha: ureC (AMC79_CH03467); urease subunit beta: ureB (AMC79_CH03470); urease subunit gamma: ureA (AMC79_CH03472).
* HCO3- <=> CO2. HCO3- + H+ <=> CO2 + H2O (R10092, EC 4.2.1.1). Catalysed by carbonic anhydrase: AMC79_CH04325, AMC79_PC00228.
* alpha-Maltose 1-phosphate <=> Amylose. alpha-Maltose 1-phosphate + Amylose(n) <=> Orthophosphate + Amylose(n+2) (R09994, EC 2.4.99.16). Catalysed by starch synthase (maltosyl-transferring): glgE (AMC79_PD00504).
* Starch <=> alpha-D-Glucose. Starch + H2O <=> D-Glucose + Starch (R01790, EC 3.2.1.3). Catalysed by glucoamylase: AMC79_PD00658.
* Starch <=> Dextrin. Starch <=> Dextrin + Maltose (R02112, EC 3.2.1.1). Catalysed by maltose alpha-D-glucosyltransferase / alpha-amylase: treS (AMC79_CH02399), AMC79_PD00503.
* Maltodextrin <=> Maltose. Maltodextrin + H2O <=> Maltose (R11262, EC 3.2.1.1). Catalysed by maltose alpha-D-glucosyltransferase / alpha-amylase: treS, AMC79_PD00503.
* Maltose <=> D-Glucose. Maltose + H2O <=> 2 D-Glucose (R00028, EC 3.2.1.20). Catalysed by alpha-glucosidase: aglA, AMC79_CH03255.
* Maltose <=> alpha,alpha-Trehalose (R01557, EC 5.4.99.16). Catalysed by maltose alpha-D-glucosyltransferase / alpha-amylase: treS, AMC79_PD00503.
* Maltose <=> D-Glucose. Amylose + n D-Glucose <=> n Maltose (R05196, EC 2.4.1.25). Catalysed by 4-alpha-glucanotransferase: AMC79_PD00489.
* Tetrahydrobiopterin <=> 4a-Hydroxytetrahydrobiopterin. L-Phenylalanine + Tetrahydrobiopterin + Oxygen <=> L-Tyrosine + 4a-Hydroxytetrahydrobiopterin (R07211, EC 1.14.16.1). Catalysed by phenylalanine-4-hydroxylase: phhA.
* 4a-Hydroxytetrahydrobiopterin <=> Dihydrobiopterin. 4a-Hydroxytetrahydrobiopterin <=> Dihydrobiopterin + H2O (R04734, EC 4.2.1.96). Catalysed by 4a-hydroxytetrahydrobiopterin dehydratase: AMC79_CH04151.
* Tetrahydrobiopterin <=> 7,8-Dihydrobiopterin. Tetrahydrobiopterin + NADP+ <=> 7,8-Dihydrobiopterin + NADPH + H+ (R11765, EC 1.5.1.3). Catalysed by dihydrofolate reductase: folA.
* Naringenin 7-O-beta-D-glucoside <=> Naringin. Naringin + H2O <=> Naringenin 7-O-beta-D-glucoside + beta-L-Rhamnose (R13064, EC 3.2.1.40). Catalysed by alpha-L-rhamnosidase: AMC79_PA00052.
* Naringenin <=> Naringenin 7-O-beta-D-glucoside. Naringenin 7-O-beta-D-glucoside + H2O <=> Naringenin + beta-D-Glucose (R13081, EC 3.2.1.21). Catalysed by beta-glucosidase: bglS-1, bglS-2; beta-glucosidase: AMC79_CH03829.
* Tyramine <=> 4-Hydroxyphenylacetaldehyde. Tyramine + H2O + Oxygen <=> 4-Hydroxyphenylacetaldehyde + Ammonia + Hydrogen peroxide (R02382, EC 1.4.3.4). Catalysed by monoamine oxidase: AMC79_PB00327.
* (S)-4-Hydroxymandelonitrile <=> Dhurrin. Dhurrin + H2O <=> (S)-4-Hydroxymandelonitrile + beta-D-Glucose (R10035, EC 3.2.1.21). Catalysed by beta-glucosidase: bglS-1, bglS-2; beta-glucosidase: AMC79_CH03829.
* Reduced FMN <=> FMN. Reduced FMN + NADP+ <=> FMN + NADPH + H+ (R05706, EC 1.5.1.38). Catalysed by FMN reductase: msuE-1, msuE-2, msuE-3.
* Reduced FMN <=> Dimethylbenzimidazole. Reduced FMN + Oxygen <=> Dimethylbenzimidazole + D-Erythrose 4-phosphate + H2O (R09083, EC 1.13.11.79). Catalysed by 5,6-dimethylbenzimidazole synthase: bluB (AMC79_CH02487).
* 2-Hydroxyhepta-2,4-dienedioate <=> 2,4-Dihydroxyhept-2-enedioate. 2-Hydroxyhepta-2,4-dienedioate + H2O <=> 2,4-Dihydroxyhept-2-enedioate (R06897, EC 4.2.1.-). Catalysed by 2-oxo-hept-3-ene-1,7-dioate hydratase: hpcG (AMC79_CH03879).
* 2-Oxohept-3-enedioate <=> 2,4-Dihydroxyhept-2-enedioate. 2-Oxohept-3-enedioate + H2O <=> 2,4-Dihydroxyhept-2-enedioate (R04132, EC 4.2.1.-). Catalysed by 2-oxo-hept-3-ene-1,7-dioate hydratase: hpcG.
* Formaldehyde <=> Formate. Formaldehyde + NAD+ + H2O <=> Formate + NADH + H+ (R00604, EC 1.2.1.46). Catalysed by glutathione-independent formaldehyde dehydrogenase: fdhA (AMC79_PA00219).
* Formaldehyde <=> S-(Hydroxymethyl)glutathione. Glutathione + Formaldehyde <=> S-(Hydroxymethyl)glutathione (R06982, EC 4.4.1.22). Catalysed by S-(hydroxymethyl)glutathione synthase: gfa (AMC79_PD00607).
* S-(Hydroxymethyl)glutathione <=> S-Formylglutathione. S-(Hydroxymethyl)glutathione + NAD+ <=> S-Formylglutathione + NADH + H+ (R06983, EC 1.1.1.284). Catalysed by S-(hydroxymethyl)glutathione dehydrogenase / alcohol dehydrogenase: adhI-1, adhI-2.
* S-Formylglutathione <=> Formate. S-Formylglutathione + H2O <=> Formate + Glutathione (R00527, EC 3.1.2.12). Catalysed by S-formylglutathione hydrolase: AMC79_PD00608.
* Methylamine <=> N-Methyl-L-glutamate. Methylamine + L-Glutamate <=> Ammonia + N-Methyl-L-glutamate (R01586, EC 2.1.1.21). Catalysed by methylamine---glutamate N-methyltransferase subunit A: glxB (AMC79_PB00342); methylamine---glutamate N-methyltransferase subunit B: glxC (AMC79_PB00341); methylamine---glutamate N-methyltransferase subunit C: glxD (AMC79_PB00340).
* N-Methyl-L-glutamate <=> Formaldehyde. N-Methyl-L-glutamate + Acceptor + H2O <=> L-Glutamate + Formaldehyde + Reduced acceptor (R00609, EC 1.5.99.5). Catalysed by methylglutamate dehydrogenase subunit A: soxB-2 (AMC79_PB00345); methylglutamate dehydrogenase subunit B: soxD-2 (AMC79_PB00346); methylglutamate dehydrogenase subunit C: soxA-2 (AMC79_PB00347); methylglutamate dehydrogenase subunit D: soxG-2 (AMC79_PB00348).
* D-Galacturonate <=> D-Galactaro-1,5-lactone. D-Galacturonate + NAD+ <=> D-Galactaro-1,5-lactone + NADH + H+ (R10841, EC 1.1.1.203). Catalysed by uronate dehydrogenase: AMC79_PD00459.
* Molybdoenzyme molybdenum cofactor <=> Guanylyl molybdenum cofactor. Molybdoenzyme molybdenum cofactor + GTP <=> Guanylyl molybdenum cofactor + Diphosphate (R11581, EC 2.7.7.77). Catalysed by molybdenum cofactor guanylyltransferase: mobA (AMC79_CH02533).
* Dopamine <=> 3,4-Dihydroxyphenylacetaldehyde. Dopamine + H2O + Oxygen <=> 3,4-Dihydroxyphenylacetaldehyde + Ammonia + Hydrogen peroxide (R04300, EC 1.4.3.4). Catalysed by monoamine oxidase: AMC79_PB00327.
* 3-Methoxytyramine <=> 3-Methoxy-4-hydroxyphenylacetaldehyde. 3-Methoxytyramine + H2O + Oxygen <=> 3-Methoxy-4-hydroxyphenylacetaldehyde + Hydrogen peroxide + Ammonia (R04890, EC 1.4.3.4). Catalysed by monoamine oxidase: AMC79_PB00327.
* 5-Oxoproline <=> L-Glutamate. ATP + 5-Oxoproline + 2 H2O <=> ADP + Orthophosphate + L-Glutamate (R00251, EC 3.5.2.9). Catalysed by 5-oxoprolinase (ATP-hydrolysing) subunit A: AMC79_CH03687, AMC79_PA00295; 5-oxoprolinase (ATP-hydrolysing) subunit C: AMC79_PA00296.
* Propanoate <=> Propanoyl-CoA. ATP + Propanoate + CoA <=> AMP + Diphosphate + Propanoyl-CoA (R00925, EC 6.2.1.1, 6.2.1.17). Catalysed by acetyl-CoA synthetase: AMC79_CH03975, acsA; propionyl-CoA synthetase: AMC79_CH04338.
* Propanoate <=> Propanoyl-CoA. Acetyl-CoA + Propanoate <=> Acetate + Propanoyl-CoA (R00928, EC 2.8.3.1). Catalysed by propionate CoA-transferase: AMC79_CH01767.
* Propanoate <=> Propanoyl phosphate. ATP + Propanoate <=> ADP + Propanoyl phosphate (R01353, EC 2.7.2.1). Catalysed by acetate kinase: ackA.
* myo-Inositol 4-phosphate <=> myo-Inositol. myo-Inositol 4-phosphate + H2O <=> myo-Inositol + Orthophosphate (R01186, EC 3.1.3.25). Catalysed by myo-inositol-1(or 4)-monophosphatase: AMC79_CH00867, AMC79_CH02249, suhB-1, AMC79_PD00202, suhB-2.
* Glycerone <=> Glycerone phosphate. Phosphoenolpyruvate + Glycerone <=> Pyruvate + Glycerone phosphate (R01012, EC 2.7.1.121). Catalysed by phosphoenolpyruvate---glycerone phosphotransferase subunit DhaK: dhaK (AMC79_PD00982); phosphoenolpyruvate---glycerone phosphotransferase subunit DhaL: dhaL (AMC79_PD00983).
* 4-Aminobutyraldehyde <=> 4-Aminobutanoate. 4-Aminobutyraldehyde + NADP+ + H2O <=> 4-Aminobutanoate + NADPH + H+ (R01986, EC 1.2.1.3). Catalysed by aldehyde dehydrogenase (NAD+): AMC79_PD00574.
* 4-Aminobutyraldehyde <=> 4-Aminobutanoate. 4-Aminobutyraldehyde + NAD+ + H2O <=> 4-Aminobutanoate + NADH + H+ (R02549, EC 1.2.1.19, 1.2.1.3). Catalysed by aldehyde dehydrogenase (NAD+): AMC79_PD00574; aminobutyraldehyde dehydrogenase: prr-1, prr-2.
* Putrescine <=> 4-Aminobutyraldehyde. Putrescine + Pyruvate <=> 4-Aminobutyraldehyde + L-Alanine (R08714, EC 2.6.1.113). Catalysed by putrescine---pyruvate transaminase: AMC79_CH01367.
* L-Noradrenaline <=> 3,4-Dihydroxymandelaldehyde. L-Noradrenaline + H2O + Oxygen <=> 3,4-Dihydroxymandelaldehyde + Ammonia + Hydrogen peroxide (R02532, EC 1.4.3.4). Catalysed by monoamine oxidase: AMC79_PB00327.
* 3,4-Dihydroxymandelaldehyde <=> L-Adrenaline. L-Adrenaline + H2O + Oxygen <=> 3,4-Dihydroxymandelaldehyde + Methylamine + Hydrogen peroxide (R02919, EC 1.4.3.4). Catalysed by monoamine oxidase: AMC79_PB00327.
* L-Metanephrine <=> 3-Methoxy-4-hydroxyphenylglycolaldehyde. L-Metanephrine + H2O + Oxygen <=> 3-Methoxy-4-hydroxyphenylglycolaldehyde + Hydrogen peroxide + Methylamine (R04894, EC 1.4.3.4). Catalysed by monoamine oxidase: AMC79_PB00327.
* 3,4-Dihydroxymandelaldehyde <=> 3,4-Dihydroxyphenylethyleneglycol. 3,4-Dihydroxyphenylethyleneglycol + NAD+ <=> 3,4-Dihydroxymandelaldehyde + NADH + H+ (R04880, EC 1.1.1.1). Catalysed by S-(hydroxymethyl)glutathione dehydrogenase / alcohol dehydrogenase: adhI-1, adhI-2; alcohol dehydrogenase, propanol-preferring: adhA, AMC79_PC00036.
* L-Normetanephrine <=> 3-Methoxy-4-hydroxyphenylglycolaldehyde. L-Normetanephrine + H2O + Oxygen <=> 3-Methoxy-4-hydroxyphenylglycolaldehyde + Ammonia + Hydrogen peroxide (R04893, EC 1.4.3.4). Catalysed by monoamine oxidase: AMC79_PB00327.
* Creatinine <=> Creatine. Creatinine + H2O <=> Creatine (R01884, EC 3.5.2.10). Catalysed by creatinine amidohydrolase: AMC79_CH03809, AMC79_PD00114.
* Creatinine <=> N-Methylhydantoin. Creatinine + H2O <=> N-Methylhydantoin + Ammonia (R02922, EC 3.5.4.21). Catalysed by cytosine/creatinine deaminase: AMC79_PD00109, codA.
* L-Glutamate 5-semialdehyde <=> L-Glutamate. L-Glutamate 5-semialdehyde + NAD+ + H2O <=> L-Glutamate + NADH + H+ (R00245, EC 1.2.1.88). Catalysed by RHH-type transcriptional regulator, proline utilization regulon repressor / proline dehydrogenase / delta 1-pyrroline-5-carboxylate dehydrogenase: putA.
* 3'-Phosphoadenylyl sulfate <=> Adenylyl sulfate. 3'-Phosphoadenylyl sulfate + H2O <=> Adenylyl sulfate + Orthophosphate (R00508, EC 3.1.3.7). Catalysed by 3'(2'), 5'-bisphosphate nucleotidase: cysQ (AMC79_CH03489).
* Parapyruvate <=> Pyruvate. Parapyruvate <=> 2 Pyruvate (R00008, EC 4.1.3.17). Catalysed by 4-hydroxy-4-methyl-2-oxoglutarate aldolase: AMC79_PA00287.
* D-Galactose <=> D-Galactono-1,4-lactone. D-Galactose + NAD+ <=> D-Galactono-1,4-lactone + NADH + H+ (R01094, EC 1.1.1.48). Catalysed by D-galactose 1-dehydrogenase: AMC79_CH01485; galactose dehydrogenase: AMC79_CH00884.
* D-Galactose <=> D-Galactono-1,4-lactone. D-Galactose + NADP+ <=> D-Galactono-1,4-lactone + NADPH + H+ (R01097, EC 1.1.1.120, 1.1.1.48). Catalysed by D-galactose 1-dehydrogenase: AMC79_CH01485; galactose dehydrogenase: AMC79_CH00884.
* Arabinan <=> L-Arabinose. Arabinan + H2O <=> Arabinan + L-Arabinose (R01762, EC 3.2.1.55). Catalysed by alpha-L-arabinofuranosidase: abfA (AMC79_PB00147).
* Lactose <=> alpha-D-Glucose + D-Galactose. Lactose + H2O <=> alpha-D-Glucose + D-Galactose (R01678, EC 3.2.1.23). Catalysed by beta-galactosidase: lacZ (AMC79_CH03909).
* Raffinose <=> Sucrose. Raffinose + H2O <=> D-Galactose + Sucrose (R01103, EC 3.2.1.22). Catalysed by alpha-galactosidase: agaL-1 (AMC79_PB00093), agaL-2 (AMC79_PB00098).
* Raffinose <=> Melibiose. Raffinose + H2O <=> Melibiose + D-Fructose (R02410, EC 3.2.1.26). Catalysed by beta-fructofuranosidase: AMC79_PA00133, AMC79_PD00039.
* Melibiose <=> D-Glucose. Melibiose + H2O <=> D-Galactose + D-Glucose (R01101, EC 3.2.1.22). Catalysed by alpha-galactosidase: agaL-1, agaL-2.
* Stachyose <=> D-Gal alpha 1->6D-Gal alpha 1->6D-Glucose. Stachyose + H2O <=> D-Gal alpha 1->6D-Gal alpha 1->6D-Glucose + D-Fructose (R03635, EC 3.2.1.26). Catalysed by beta-fructofuranosidase: AMC79_PA00133, AMC79_PD00039.
* D-Gal alpha 1->6D-Gal alpha 1->6D-Glucose <=> D-Galactose. D-Gal alpha 1->6D-Gal alpha 1->6D-Glucose + H2O <=> D-Galactose + Melibiose (R05549, EC 3.2.1.22). Catalysed by alpha-galactosidase: agaL-1, agaL-2.
* Raffinose <=> Stachyose. Stachyose + H2O <=> Raffinose + D-Galactose (R03634, EC 3.2.1.22). Catalysed by alpha-galactosidase: agaL-1, agaL-2.
* sn-Glycerol 3-phosphate <=> Glycerone phosphate. sn-Glycerol 3-phosphate + NAD+ <=> Glycerone phosphate + NADH + H+ (R00842, EC 1.1.1.94). Catalysed by glycerol-3-phosphate dehydrogenase (NAD(P)+): gpsA (AMC79_CH04120).
* sn-Glycerol 3-phosphate <=> Glycerone phosphate. sn-Glycerol 3-phosphate + NADP+ <=> Glycerone phosphate + NADPH + H+ (R00844, EC 1.1.1.94). Catalysed by glycerol-3-phosphate dehydrogenase (NAD(P)+): gpsA.
* sn-Glycerol 3-phosphate <=> Glycerol. ATP + Glycerol <=> ADP + sn-Glycerol 3-phosphate (R00847, EC 2.7.1.30). Catalysed by glycerol kinase: glpK-1 (AMC79_CH02523), glpK-2 (AMC79_CH03285), glpK-3 (AMC79_PD00348).
* sn-Glycerol 3-phosphate <=> Glycerone phosphate. sn-Glycerol 3-phosphate + FAD <=> Glycerone phosphate + FADH2 (R00848, EC 1.1.5.3). Catalysed by glycerol-3-phosphate dehydrogenase: AMC79_PD00267, glpD (AMC79_PD00355).
* sn-Glycerol 3-phosphate <=> 1-Acyl-sn-glycerol 3-phosphate. Acyl phosphate + sn-Glycerol 3-phosphate <=> 1-Acyl-sn-glycerol 3-phosphate + Orthophosphate (R12241, EC 2.3.1.275). Catalysed by acyl phosphate:glycerol-3-phosphate acyltransferase: plsY (AMC79_CH01676).
* 1,2-Diacyl-sn-glycerol <=> Phosphatidate. ATP + 1,2-Diacyl-sn-glycerol <=> ADP + Phosphatidate (R02240, EC 2.7.1.107). Catalysed by diacylglycerol kinase (ATP): dgkA (AMC79_CH02571).
* N-Acetyl-D-glucosamine 6-phosphate <=> D-Glucosamine 6-phosphate. N-Acetyl-D-glucosamine 6-phosphate + H2O <=> D-Glucosamine 6-phosphate + Acetate (R02059, EC 3.5.1.25). Catalysed by N-acetylglucosamine-6-phosphate deacetylase: nagA (AMC79_CH04258).
* Lactosylceramide <=> Globotriaosylceramide. H2O + Globotriaosylceramide <=> D-Galactose + Lactosylceramide (R05961, EC 3.2.1.22). Catalysed by alpha-galactosidase: agaL-1, agaL-2.
* Globotriaosylceramide <=> Globoside. H2O + Globoside <=> N-Acetyl-D-galactosamine + Globotriaosylceramide (R05963, EC 3.2.1.52). Catalysed by hexosaminidase: AMC79_CH03876, AMC79_PB00317.
* GM3 <=> GM2. GM2 + H2O <=> GM3 + N-Acetyl-D-galactosamine (R06004, EC 3.2.1.52). Catalysed by hexosaminidase: AMC79_CH03876, AMC79_PB00317.
* 5-Dehydro-4-deoxy-D-glucuronate <=> (4S)-4,6-Dihydroxy-2,5-dioxohexanoate (R04383, EC 5.3.1.17). Catalysed by 4-deoxy-L-threo-5-hexosulose-uronate ketol-isomerase: kduI (AMC79_PB00323).
* 4-Deoxy-L-threo-hex-4-enopyranuronate <=> 5-Dehydro-4-deoxy-D-glucuronate (R13196, EC 4.2.99.25). Catalysed by unsaturated pyranuronate lyase: AMC79_PB00223.
* Phosphatidylethanolamine <=> Phosphatidate. Phosphatidylethanolamine + H2O <=> Ethanolamine + Phosphatidate (R02051, EC 3.1.4.4). Catalysed by phospholipase D1/2: AMC79_PD00470.
* CDP-diacylglycerol <=> Phosphatidylglycerophosphate. CDP-diacylglycerol + sn-Glycerol 3-phosphate <=> CMP + Phosphatidylglycerophosphate (R01801, EC 2.7.8.5). Catalysed by CDP-diacylglycerol---glycerol-3-phosphate 3-phosphatidyltransferase: pgsA (AMC79_CH01498), AMC79_CH03302.
* CDP-diacylglycerol + Phosphatidylglycerol <=> Cardiolipin. Phosphatidylglycerol + CDP-diacylglycerol <=> Cardiolipin + CMP (R02030, EC 2.7.8.41). Catalysed by cardiolipin synthase (CMP-forming): pgsA.
* Cardiolipin <=> Phosphatidylglycerol. 2 Phosphatidylglycerol <=> Cardiolipin + Glycerol (R07390, EC 2.7.8.-). Catalysed by cardiolipin synthase A/B: cls (AMC79_PB00175).
* D-Glucose 6-phosphate <=> D-Glucose. ATP + D-Glucose <=> ADP + D-Glucose 6-phosphate (R00299, EC 2.7.1.2). Catalysed by glucokinase: glk.
* D-Glucose 6-phosphate <=> D-Fructose 6-phosphate (R00771, EC 5.3.1.9). Catalysed by glucose-6-phosphate isomerase: pgi.
* D-Glucose 6-phosphate <=> 1D-myo-Inositol 3-phosphate (R07324, EC 5.5.1.4). Catalysed by myo-inositol-1-phosphate synthase: AMC79_CH02891.
* D-Ornithine <=> 5-Amino-2-oxopentanoic acid. D-Ornithine + 2-Oxo acid <=> 5-Amino-2-oxopentanoic acid + D-Amino acid (R02459, EC 2.6.1.21). Catalysed by D-alanine transaminase: dat.
* Lactosylceramide <=> Glucosylceramide. Lactosylceramide + H2O <=> Glucosylceramide + D-Galactose (R03355, EC 3.2.1.23). Catalysed by beta-galactosidase: lacZ.
* Lactosylceramide sulfate <=> Gangliotriaosylceramide-II3 sulfate. Gangliotriaosylceramide-II3 sulfate + H2O <=> Lactosylceramide sulfate + N-Acetyl-D-galactosamine (R12963, EC 3.2.1.52). Catalysed by hexosaminidase: AMC79_CH03876, AMC79_PB00317.
* Glutathione <=> Cys-Gly. Glutathione + H2O <=> Cys-Gly + L-Glutamate (R00494, EC 3.4.19.13). Catalysed by gamma-glutamyltranspeptidase / glutathione hydrolase: AMC79_CH02277, ggt (AMC79_CH03710).
* Cys-Gly <=> Glycine + L-Cysteine. Cys-Gly + H2O <=> L-Cysteine + Glycine (R00899, EC 3.4.11.1, 3.4.11.2). Catalysed by leucyl aminopeptidase: AMC79_CH00263, pepA (AMC79_CH01483); aminopeptidase N: pepN (AMC79_CH01348).
* Glutathione <=> (5-L-Glutamyl)-L-amino acid. Glutathione + L-Amino acid <=> Cys-Gly + (5-L-Glutamyl)-L-amino acid (R01262, EC 2.3.2.2). Catalysed by gamma-glutamyltranspeptidase / glutathione hydrolase: AMC79_CH02277, ggt.
* Glutathione <=> R-S-Glutathione. RX + Glutathione <=> Halide + R-S-Glutathione (R03522, EC 2.5.1.18). Catalysed by glutathione S-transferase: AMC79_CH00321, AMC79_CH00349, AMC79_CH01042, AMC79_CH01191, AMC79_CH01197, AMC79_CH01245, gstA (AMC79_CH01327), AMC79_CH01502, AMC79_CH02446, AMC79_CH02554, AMC79_CH04234, AMC79_PB00167.
* R-S-Glutathione <=> R-S-Cysteinylglycine. R-S-Glutathione + H2O <=> R-S-Cysteinylglycine + L-Glutamate (R03916, EC 2.3.2.2). Catalysed by gamma-glutamyltranspeptidase / glutathione hydrolase: AMC79_CH02277, ggt.
* R-S-Cysteinylglycine <=> S-Substituted L-cysteine. R-S-Cysteinylglycine + H2O <=> S-Substituted L-cysteine + Glycine (R04951, EC 3.4.11.1, 3.4.11.2). Catalysed by leucyl aminopeptidase: AMC79_CH00263, pepA; aminopeptidase N: pepN.
* Glutathione disulfide <=> Glutathione. 2 Glutathione + NADP+ <=> Glutathione disulfide + NADPH + H+ (R00115, EC 1.8.1.7). Catalysed by glutathione reductase (NADPH): gor (AMC79_CH02499).
* Glutathione <=> 5-Oxoproline + Cys-Gly. Glutathione <=> Cys-Gly + 5-Oxoproline (R11861, EC 4.3.2.7). Catalysed by glutathione-specific gamma-glutamylcyclotransferase: AMC79_CH04011, AMC79_PA00018, AMC79_PD00089.
* Glutathione disulfide <=> Glutathione. Hydrogen peroxide + 2 Glutathione <=> Glutathione disulfide + 2 H2O (R00274, EC 1.11.1.9). Catalysed by glutathione peroxidase: AMC79_CH01629.
* Glutathione disulfide <=> Glutathione. 2 Glutathione + ROOH <=> Glutathione disulfide + H2O + ROH (R12578, EC 1.11.1.27). Catalysed by glutaredoxin/glutathione-dependent peroxiredoxin: AMC79_CH00999.
* L-Fucose <=> L-Fucono-1,5-lactone. L-Fucose + NAD+ <=> L-Fucono-1,5-lactone + NADH + H+ (R08926, EC 1.1.1.122). Catalysed by D-threo-aldose 1-dehydrogenase: AMC79_CH00533, AMC79_PD00625.
* Nitroalkane <=> Nitrite. Ethylnitronate + Oxygen + Reduced FMN <=> Acetaldehyde + Nitrite + FMN + H2O (R00025, EC 1.13.12.16). Catalysed by nitronate monooxygenase: AMC79_CH00544.
* Peptide <=> L-Proline. Peptide + H2O <=> L-Proline + Peptide (R00135, EC 3.4.11.5). Catalysed by proline iminopeptidase: pip-1 (AMC79_CH01449), AMC79_CH02346, pip-2 (AMC79_PD00247).
* (R)-Malate <=> Pyruvate. (R)-Malate + NAD+ <=> Pyruvate + CO2 + NADH + H+ (R00215, EC 1.1.1.83). Catalysed by tartrate dehydrogenase/decarboxylase / D-malate dehydrogenase: ttuC (AMC79_PD00575).
* 4-Carboxy-4-hydroxy-2-oxoadipate <=> Oxaloacetate. 4-Carboxy-4-hydroxy-2-oxoadipate <=> Oxaloacetate + Pyruvate (R00350, EC 4.1.3.17). Catalysed by 4-hydroxy-4-methyl-2-oxoglutarate aldolase: AMC79_PA00287.
* 4-Hydroxy-2-oxoglutarate <=> Glyoxylate. 4-Hydroxy-2-oxoglutarate <=> Pyruvate + Glyoxylate (R00470, EC 4.1.3.42). Catalysed by 2-dehydro-3-deoxyphosphogluconate aldolase / (4S)-4-hydroxy-2-oxoglutarate aldolase: eda.
* Formamide <=> Ammonia. Formamide + H2O <=> Formate + Ammonia (R00524, EC 3.5.1.49). Catalysed by formamidase: amiF (AMC79_PD00101).
* ITP <=> IMP. ITP + H2O <=> IMP + Diphosphate (R00720, EC 3.6.1.66). Catalysed by XTP/dITP diphosphohydrolase: AMC79_CH00402; nucleoside triphosphate diphosphatase: mazG.
* ITP <=> IDP. ATP + IDP <=> ADP + ITP (R00722, EC 2.7.4.6). Catalysed by nucleoside-diphosphate kinase: ndk.
* Ethanol <=> Acetaldehyde. Ethanol + NADP+ <=> Acetaldehyde + NADPH + H+ (R00746, EC 1.1.1.2). Catalysed by alcohol dehydrogenase (NADP+): adhC (AMC79_CH02911).
* Ethanol <=> Acetaldehyde. Ethanol + NAD+ <=> Acetaldehyde + NADH + H+ (R00754, EC 1.1.1.1). Catalysed by S-(hydroxymethyl)glutathione dehydrogenase / alcohol dehydrogenase: adhI-1, adhI-2; alcohol dehydrogenase, propanol-preferring: adhA, AMC79_PC00036.
* Mannitol <=> D-Fructose. Mannitol + NAD+ <=> D-Fructose + NADH + H+ (R00868, EC 1.1.1.67). Catalysed by mannitol 2-dehydrogenase: mtlK (AMC79_CH03868).
* D-Sorbitol <=> D-Fructose. D-Sorbitol + NAD+ <=> D-Fructose + NADH + H+ (R00875, EC 1.1.1.14). Catalysed by L-iditol 2-dehydrogenase: AMC79_PC00369.
* D-Ribose <=> D-Ribose 5-phosphate. ATP + D-Ribose <=> ADP + D-Ribose 5-phosphate (R01051, EC 2.7.1.15). Catalysed by ribokinase: rbsK (AMC79_CH00452), AMC79_PA00197.
* ADP-ribose <=> D-Ribose 5-phosphate. ADP-ribose + H2O <=> AMP + D-Ribose 5-phosphate (R01054, EC 3.6.1.13, 3.6.1.-). Catalysed by ADP-ribose diphosphatase: AMC79_CH00438.
* O-Acetyl-L-homoserine <=> L-Homocysteine. O-Acetyl-L-homoserine + Hydrogen sulfide <=> L-Homocysteine + Acetate (R01287, EC 2.5.1.49). Catalysed by O-acetylhomoserine (thiol)-lyase: AMC79_CH01602.
* Acyl-[acyl-carrier protein] <=> trans-2,3-Dehydroacyl-[acyl-carrier protein]. Acyl-[acyl-carrier protein] + NADP+ <=> trans-2,3-Dehydroacyl-[acyl-carrier protein] + NADPH + H+ (R01404, EC 1.3.1.10). Catalysed by enoyl-[acyl-carrier protein] reductase I: fabI-1, fabI-2.
* 5-Methylcytosine <=> Thymine. 5-Methylcytosine + H2O <=> Thymine + Ammonia (R01411, EC 3.5.4.1). Catalysed by cytosine/creatinine deaminase: AMC79_PD00109, codA.
* 1,4-beta-D-Xylan <=> D-Xylose. D-Xylose + 1,4-beta-D-Xylan <=> 1,4-beta-D-Xylan + H2O (R01433, EC 3.2.1.37). Catalysed by xylan 1,4-beta-xylosidase: xynB (AMC79_CH02583).
* D-Xylonate <=> 2-Dehydro-3-deoxy-D-xylonate. D-Xylonate <=> 2-Dehydro-3-deoxy-D-xylonate + H2O (R02429, EC 4.2.1.82). Catalysed by xylonate dehydratase: ilvD-2 (AMC79_CH03510).
* D-Xylose <=> D-Xylulose (R01432, EC 5.3.1.5). Catalysed by xylose isomerase: xylA.
* Cob(I)alamin <=> Cobamide coenzyme. ATP + Cob(I)alamin <=> Triphosphate + Cobamide coenzyme (R01492, EC 2.5.1.17). Catalysed by cob(I)alamin adenosyltransferase: AMC79_CH03993; cob(I)alamin adenosyltransferase: cobO.
* Deoxycytidine <=> dCMP. dCMP + H2O <=> Deoxycytidine + Orthophosphate (R01664, EC 3.1.3.5, 3.1.3.89). Catalysed by 5'/3'-nucleotidase: surE-1, surE-2; 5'-nucleotidase: AMC79_CH01429; 5'-nucleotidase / UDP-sugar diphosphatase: AMC79_CH03732.
* Pyridoxal <=> Pyridoxine. Pyridoxine + NADP+ <=> Pyridoxal + NADPH + H+ (R01708, EC 1.1.1.65). Catalysed by pyridoxine 4-dehydrogenase: AMC79_CH00489, AMC79_PA00310.
* Pyridoxal <=> Pyridoxamine. Pyridoxamine + H2O + Oxygen <=> Pyridoxal + Ammonia + Hydrogen peroxide (R01710, EC 1.4.3.5). Catalysed by pyridoxamine 5'-phosphate oxidase: pdxH, AMC79_PD00011.
* Pyridoxal <=> Pyridoxine. Pyridoxine + Oxygen <=> Pyridoxal + Hydrogen peroxide (R01711, EC 1.4.3.5). Catalysed by pyridoxamine 5'-phosphate oxidase: pdxH, AMC79_PD00011.
* (R)-S-Lactoylglutathione <=> (R)-Lactate. (R)-S-Lactoylglutathione + H2O <=> Glutathione + (R)-Lactate (R01736, EC 3.1.2.6). Catalysed by hydroxyacylglutathione hydrolase: AMC79_CH03171, gloB (AMC79_CH04017).
* O-Acetyl-L-homoserine <=> L-Homoserine. Acetyl-CoA + L-Homoserine <=> CoA + O-Acetyl-L-homoserine (R01776, EC 2.3.1.31). Catalysed by homoserine O-succinyltransferase/O-acetyltransferase: metA.
* Quinate <=> 3-Dehydroquinate. Quinate + NAD+ <=> 3-Dehydroquinate + NADH + H+ (R01872, EC 1.1.1.24). Catalysed by quinate/shikimate dehydrogenase (NAD+): aroE-2, aroE-3.
* D-Glucosamine <=> D-Glucosamine 6-phosphate. ATP + D-Glucosamine <=> ADP + D-Glucosamine 6-phosphate (R01961, EC 2.7.1.8). Catalysed by glucosamine kinase: AMC79_CH03066.
* O-Acetyl-L-homoserine <=> L-Homocysteine. O-Acetyl-L-homoserine + Thiosulfate + Thioredoxin + H+ <=> L-Homocysteine + Sulfite + Thioredoxin disulfide + Acetate (R02026). Catalysed by O-acetylhomoserine (thiol)-lyase: AMC79_CH01602.
* Imidazole-4-acetaldehyde <=> Imidazole-4-acetate. Imidazole-4-acetaldehyde + NAD+ + H2O <=> Imidazole-4-acetate + NADH + H+ (R04065, EC 1.2.1.3). Catalysed by aldehyde dehydrogenase (NAD+): AMC79_PD00574.
* N-Methylhistamine <=> Methylimidazole acetaldehyde. N-Methylhistamine + H2O + Oxygen <=> Methylimidazole acetaldehyde + Ammonia + Hydrogen peroxide (R04674, EC 1.4.3.4). Catalysed by monoamine oxidase: AMC79_PB00327.
* Mannitol <=> D-Mannitol 1-phosphate. D-Mannitol 1-phosphate + H2O <=> Mannitol + Orthophosphate (R02167, EC 3.1.3.22). Catalysed by mannitol-1-/sugar-/sorbitol-6-phosphatase: AMC79_CH01570, AMC79_CH01914.
